AGORA2 Enterococcus faecium E1258, a genome-scale metabolic model of Enterococcus faecium E1258: subsystems with one or two reactions

Benzoate degradation
1. 4-oxalocrotonate tautomerase (2HMCOXT), EC 5.3.2.6
   2-Hydroxymuconate ⇌ 4-Oxalocrotonate  (cytosol)
   Genes: OGW_RS14850
2. 4-carboxymuconolactone decarboxylase (CMLDC), EC 4.1.1.44
   2-Carboxy-2,5-dihydro-5-oxofuran-2-acetate + H+ → 5-Oxo-4,5-dihydrofuran-2-acetate + CO2  (cytosol)
   Genes: OGW_RS06995

Methane metabolism
1. 6-phospho-3-hexuloisomerase (6P3HXI), EC 5.3.1.27
   D-arabino-6-Phospho-hex-3-ulose ⇌ D-Fructose 6-phosphate  (cytosol)
   Genes: OGW_RS12420

Butanoate metabolism
1. acetolactate decarboxylase (ACLDC), EC 4.1.1.5
   (S)-2-Acetolactate + H+ → (R)-Acetoin + CO2  (cytosol)
   Genes: OGW_RS07110
2. acetoin dehydrogenase complex (ACTNDH), EC 2.3.1.190
   (R)-Acetoin + CoA + NAD+ ⇌ Acetaldehyde + Acetyl-CoA + H+ + NADH  (cytosol)

Fatty acid oxidation
1. Acetyl Coenzyme A Acp Transacylase (ACOATA), EC 2.3.1.38
   acyl carrier protein + Acetyl-CoA ⇌ Acetyl-ACP + CoA  (cytosol)
   Genes: OGW_RS14960 and OGW_RS14940
2. Malonyl Coenzyme A-Acp Transacylase (MCOATA), EC 2.3.1.85
   acyl carrier protein + Malonyl-CoA ⇌ CoA + Malonyl-[acyl-carrier protein]  (cytosol)
   Genes: OGW_RS13230 or OGW_RS14950

Phosphonate and phosphinate metabolism
1. 2 aminoethylphosphonate pyruvate transaminase (AEPPT), EC 2.6.1.37
   (2-Aminoethyl)phosphonate + Pyruvate → L-alanine + Phosphonoacetaldehyde  (cytosol)
   Genes: OGW_RS06810 or OGW_RS06805

Ascorbate and aldarate metabolism
1. L-ascorbate 6-phosphate lactonase (ASCBPL), EC 3.1.1.-
   L-ascorbate-6-phosphate + H2O → 3-keto-L-gulonate-6-phosphate + H+  (cytosol)
   Genes: OGW_RS12490

Biotin metabolism
1. biotin-carboxyl-carrier-protein:carbon-dioxide ligase (ADP-forming) (BTNCLi)
   Holocarboxylase (biotin covalent bound to Lys residue of apoC) + ATP + Bicarbonate → ADP + Carboxybiotin-carboxyl-carrier protein + H+ + phosphate  (cytosol)
   Genes: OGW_RS14925 and unknown gene and OGW_RS17595 and OGW_RS14935

Heme synthesis
1. Coproporphyrinogen Oxidase (O2 Required) (CPPPGO), EC 1.3.3.3
   Coproporphyrinogen III + 2 H+ + O2 → 2 CO2 + 2 H2O + Protoporphyrinogen IX  (cytosol)
   Genes: OGW_RS06660

Nucleotide sugar metabolism
1. Glucose-1-Phosphate Thymidylyltransferase (G1PTT), EC 2.7.7.24
   dTTP + D-Glucose 1-phosphate + H+ → dTDP-glucose(2-) + Diphosphate  (cytosol)
   Genes: OGW_RS15245
2. DTDPglucose 4, 6-Dehydratase (TDPGDH), EC 4.2.1.46
   dTDP-glucose(2-) → dTDP-4-dehydro-6-deoxy-alpha-D-glucose(2-) + H2O  (cytosol)
   Genes: OGW_RS15235 or OGW_RS15175

Urea cycle
1. L-Glutamate 5-Semialdehyde Dehydratase (Spontaneous) (G5SADs)
   L-Glutamate 5-semialdehyde → 1-Pyrroline-5-carboxylate + H2O + H+  (cytosol)
2. ornithine carbamoyltransferase (OCBT), EC 2.1.3.3
   Carbamoyl phosphate + Ornithine ⇌ L-citrulline + H+ + phosphate  (cytosol)
   Genes: 1138892.3.151_21.peg

Heparan sulfate degradation
1. B-galactosidase (Lactulose) (GALASE_LACTL)
   H2O + Lactulose → D-Fructose + D-Galactose  (cytosol)
   Genes: 1138892.3.53_14.peg or 1138892.3.54_13.peg

tRNA Charging
1. Glutamyl-tRNA synthetase (GLUTRS), EC 6.1.1.17
   ATP + L-glutamate + tRNA (Glu) → AMP + L-Glutamyl-tRNA(Glu) + Diphosphate  (cytosol)
   Genes: OGW_RS17885

Miscellaneous
1. Carboxylic Acid Dissociation (H2CO3D), EC 4.2.1.1
   CO2 + H2O ⇌ H+ + Bicarbonate  (cytosol)

Histidine metabolism
1. histidinol-phosphatase (HISTP), EC 3.1.3.15
   H2O + L-Histidinol phosphate → L-Histidinol + phosphate  (cytosol)
   Genes: 1138892.3.789_11.peg

Selenoamino acid metabolism
1. Cystathionine Gamma-Lyase (HMR_7137), EC 4.4.1.1
   H2O + selenomethionine ⇌ 2-Oxobutanoate + Methaneselenol + Ammonium  (cytosol)
   Genes: 1138892.3.730.peg

Biosynthesis of siderophore group nonribosomal peptides
1. isochorismatase (ICHORT), EC 3.3.2.1
   H2O + Isochorismate → 2,3-Dihydro-2,3-dihydroxybenzoate + Pyruvate  (cytosol)
   Genes: OGW_RS10065 or OGW_RS09405

Others
1. Malonate decarboxylase (MALDC), EC 4.1.1.89
   Malonate + H+ → Acetate + CO2  (cytosol)
   Genes: OGW_RS13225 and OGW_RS13215 and unknown genes and OGW_RS13210 and OGW_RS13220
2. Peptide-methionine thioredoxin-disulfide S-oxidoreductase (TRDOXOX)
   H2O + Peptide-L-methionine + Oxidized thioredoxin ⇌ Peptide-L-methionine (R)-S-oxide + Reduced thioredoxin  (cytosol)
   Genes: OGW_RS14020

Oxidative phosphorylation
1. Inorganic Diphosphatase (PPA), EC 3.6.1.1
   H2O + Diphosphate → H+ + 2 phosphate  (cytosol)
   Genes: OGW_RS11750

Lipoate metabolism
1. RE1944 (RE1944C), EC 2.3.1.65
   ATP + Lipoate ⇌ lipoyl-AMP(1-) + Diphosphate  (cytosol)
   Genes: OGW_RS15705

Lipopolysaccharide biosynthesis
1. dTDP-4-dehydrorhamnose reductase, reversible (TDPDRRr), EC 1.1.1.133
   dTDP-4-dehydro-6-deoxy-L-mannose(2-) + H+ + NADPH ⇌ dTDP-L-rhamnose + NADP+  (cytosol)
   Genes: OGW_RS15230

Sulfur metabolism
1. Thioredoxin reductase (EC 1.8.1.9) (TRDRr)
   H+ + NADPH + Oxidized thioredoxin ⇌ NADP+ + Reduced thioredoxin  (cytosol)
   Genes: OGW_RS07770 or OGW_RS16230

Unassigned
1. ATP:(R)-Glycerate 3-Phosphotransferase Ec:2.7.1.31 (r0339)
   ATP + D-glycerate → 3-Phospho-D-glycerate + ADP + H+  (cytosol)
   Genes: OGW_RS08795 or OGW_RS06305 or OGW_RS17670